Lysine metabolism in Homo sapiens
Subsystem of ecModel_batch (SysBioChalmers/EnzymeConstrained_humanModels), a genome-scale metabolic model of Homo sapiens. It holds 187 reactions and 50 genes.

1. HMR_6974
   lysine → L-lysine + H2O  (cytosol)

2. (arm) (arm_HMR_6975)
   L-lysine + SAM → pmet_HMR_6975  (cytosol)
   Genes: (KMT2C and KMT2B) or (KMT2C and KMT2D) or KMT2E or SETD1A or SUV39H1 or DOT1L or NSD2 or KMT5B or ASH1L or KMT2A or KMT5C or SETDB2 or SETD1B or SETDB1 or ENSG00000145391 or NSD3 or SUV39H2 or NSD1 or SETMAR or EHMT1 or SETD2 or KMT5A or SMYD3 or EHMT2

3. (No1) (HMR_6975No1)
   pmet_HMR_6975 [cytosol] + 0.045537 prot_Q8NEZ4 [extracellular] + 0.045537 prot_Q9UMN6 [extracellular] → N6-methyl-L-lysine [cytosol] + SAH [cytosol]
   Genes: KMT2C and KMT2B

4. (arm) (arm_HMR_6976)
   N6-methyl-L-lysine + SAM → pmet_HMR_6976  (cytosol)
   Genes: (KMT2C and KMT2B) or (KMT2C and KMT2D) or KMT2E or SETD1A or SUV39H1 or DOT1L or NSD2 or KMT5B or ASH1L or KMT2A or KMT5C or SETDB2 or SETD1B or SETDB1 or ENSG00000145391 or NSD3 or SUV39H2 or NSD1 or SETMAR or EHMT1 or SETD2 or KMT5A or SMYD3 or EHMT2

5. (No1) (HMR_6976No1)
   0.045537 prot_Q8NEZ4 [extracellular] + 0.045537 prot_Q9UMN6 [extracellular] + pmet_HMR_6976 [cytosol] → N6,N6-dimethyl-L-lysine [cytosol] + SAH [cytosol]
   Genes: KMT2C and KMT2B

6. (arm) (arm_HMR_6977)
   N6,N6-dimethyl-L-lysine + SAM → pmet_HMR_6977  (cytosol)
   Genes: (KMT2C and KMT2B) or (KMT2C and KMT2D) or KMT2E or SETD1A or SUV39H1 or DOT1L or NSD2 or KMT5B or ASH1L or KMT2A or KMT5C or SETDB2 or SETD1B or SETDB1 or ENSG00000145391 or NSD3 or SUV39H2 or NSD1 or SETMAR or EHMT1 or SETD2 or KMT5A or SMYD3 or EHMT2

7. (No1) (HMR_6977No1)
   0.045537 prot_Q8NEZ4 [extracellular] + 0.045537 prot_Q9UMN6 [extracellular] + pmet_HMR_6977 [cytosol] → N6,N6,N6-trimethyl-L-lysine [cytosol] + SAH [cytosol]
   Genes: KMT2C and KMT2B

8. (No1) (HMR_6978No1)
   N6,N6,N6-trimethyl-L-lysine [cytosol] + H2O [cytosol] + 6.6454e-07 prot_P61009 [extracellular] + 6.6454e-07 prot_P67812 [extracellular] + 6.6454e-07 prot_Q15005 [extracellular] + 6.6454e-07 prot_Q9BY50 [extracellular] + 6.6454e-07 prot_Q9Y6A9 [extracellular] → 2 H+ [cytosol] + N6,N6,N6-trimethyl-L-lysine [cytosol]
   Genes: SPCS1 and SPCS2 and SPCS3 and SEC11A and SEC11C

9. (No1) (HMR_6979No1)
   AKG [cytosol] + N6,N6,N6-trimethyl-L-lysine [cytosol] + O2 [cytosol] + 0.0032691 prot_Q9NVH6 [extracellular] → 3-hydroxy-N6,N6,N6-trimethyl-L-lysine [cytosol] + CO2 [cytosol] + succinate [cytosol]
   Genes: TMLHE

10. (No1) (HMR_6980No1)
   3-hydroxy-N6,N6,N6-trimethyl-L-lysine [cytosol] + H+ [cytosol] + 1.8519e-05 prot_P34897 [extracellular] → 4-trimethylammoniobutanal [cytosol] + glycine [cytosol]
   Genes: SHMT2

11. (No1) (HMR_6981No1)
   4-trimethylammoniobutanal [cytosol] + H2O [cytosol] + NAD+ [cytosol] + 7.9365e-05 prot_P49189 [extracellular] → gamma-butyrobetaine [cytosol] + 2 H+ [cytosol] + NADH [cytosol]
   Genes: ALDH9A1

12. (No1) (HMR_6982No1)
   AKG [cytosol] + gamma-butyrobetaine [cytosol] + O2 [cytosol] + 8.1699e-06 prot_O75936 [extracellular] → CO2 [cytosol] + L-carnitine [cytosol] + succinate [cytosol]
   Genes: BBOX1

13. (No2) (HMR_6977No2)
   0.045537 prot_Q8NEZ4 [extracellular] + 0.045537 prot_O14686 [extracellular] + pmet_HMR_6977 [cytosol] → N6,N6,N6-trimethyl-L-lysine [cytosol] + SAH [cytosol]
   Genes: KMT2C and KMT2D

14. (No3) (HMR_6977No3)
   0.045537 prot_Q8IZD2 [extracellular] + pmet_HMR_6977 [cytosol] → N6,N6,N6-trimethyl-L-lysine [cytosol] + SAH [cytosol]
   Genes: KMT2E

15. (No4) (HMR_6977No4)
   0.045537 prot_O15047 [extracellular] + pmet_HMR_6977 [cytosol] → N6,N6,N6-trimethyl-L-lysine [cytosol] + SAH [cytosol]
   Genes: SETD1A

16. (No5) (HMR_6977No5)
   0.045537 prot_O43463 [extracellular] + pmet_HMR_6977 [cytosol] → N6,N6,N6-trimethyl-L-lysine [cytosol] + SAH [cytosol]
   Genes: SUV39H1

17. (No6) (HMR_6977No6)
   0.045537 prot_Q8TEK3 [extracellular] + pmet_HMR_6977 [cytosol] → N6,N6,N6-trimethyl-L-lysine [cytosol] + SAH [cytosol]
   Genes: DOT1L

18. (No7) (HMR_6977No7)
   0.045537 prot_O96028 [extracellular] + pmet_HMR_6977 [cytosol] → N6,N6,N6-trimethyl-L-lysine [cytosol] + SAH [cytosol]
   Genes: NSD2

19. (No8) (HMR_6977No8)
   0.045537 prot_Q4FZB7 [extracellular] + pmet_HMR_6977 [cytosol] → N6,N6,N6-trimethyl-L-lysine [cytosol] + SAH [cytosol]
   Genes: KMT5B

20. (No9) (HMR_6977No9)
   0.045537 prot_Q9NR48 [extracellular] + pmet_HMR_6977 [cytosol] → N6,N6,N6-trimethyl-L-lysine [cytosol] + SAH [cytosol]
   Genes: ASH1L

21. (No10) (HMR_6977No10)
   0.045537 prot_Q03164 [extracellular] + pmet_HMR_6977 [cytosol] → N6,N6,N6-trimethyl-L-lysine [cytosol] + SAH [cytosol]
   Genes: KMT2A

22. (No11) (HMR_6977No11)
   0.045537 prot_Q86Y97 [extracellular] + pmet_HMR_6977 [cytosol] → N6,N6,N6-trimethyl-L-lysine [cytosol] + SAH [cytosol]
   Genes: KMT5C

23. (No12) (HMR_6977No12)
   0.045537 prot_Q96T68 [extracellular] + pmet_HMR_6977 [cytosol] → N6,N6,N6-trimethyl-L-lysine [cytosol] + SAH [cytosol]
   Genes: SETDB2

24. (No13) (HMR_6977No13)
   0.045537 prot_Q9UPS6 [extracellular] + pmet_HMR_6977 [cytosol] → N6,N6,N6-trimethyl-L-lysine [cytosol] + SAH [cytosol]
   Genes: SETD1B

25. (No14) (HMR_6977No14)
   0.045537 prot_Q15047 [extracellular] + pmet_HMR_6977 [cytosol] → N6,N6,N6-trimethyl-L-lysine [cytosol] + SAH [cytosol]
   Genes: SETDB1

26. (No15) (HMR_6977No15)
   0.045537 prot_Q8WTS6 [extracellular] + pmet_HMR_6977 [cytosol] → N6,N6,N6-trimethyl-L-lysine [cytosol] + SAH [cytosol]
   Genes: ENSG00000145391

27. (No16) (HMR_6977No16)
   0.045537 prot_Q9BZ95 [extracellular] + pmet_HMR_6977 [cytosol] → N6,N6,N6-trimethyl-L-lysine [cytosol] + SAH [cytosol]
   Genes: NSD3

28. (No17) (HMR_6977No17)
   0.045537 prot_Q9H5I1 [extracellular] + pmet_HMR_6977 [cytosol] → N6,N6,N6-trimethyl-L-lysine [cytosol] + SAH [cytosol]
   Genes: SUV39H2

29. (No18) (HMR_6977No18)
   0.045537 prot_Q96L73 [extracellular] + pmet_HMR_6977 [cytosol] → N6,N6,N6-trimethyl-L-lysine [cytosol] + SAH [cytosol]
   Genes: NSD1

30. (No19) (HMR_6977No19)
   2.2011e-08 prot_Q53H47 [extracellular] + pmet_HMR_6977 [cytosol] → N6,N6,N6-trimethyl-L-lysine [cytosol] + SAH [cytosol]
   Genes: SETMAR

31. (No20) (HMR_6977No20)
   3.1566e-06 prot_Q9H9B1 [extracellular] + pmet_HMR_6977 [cytosol] → N6,N6,N6-trimethyl-L-lysine [cytosol] + SAH [cytosol]
   Genes: EHMT1

32. (No21) (HMR_6977No21)
   0.045537 prot_Q9BYW2 [extracellular] + pmet_HMR_6977 [cytosol] → N6,N6,N6-trimethyl-L-lysine [cytosol] + SAH [cytosol]
   Genes: SETD2

33. (No22) (HMR_6977No22)
   3.1566e-06 prot_Q9NQR1 [extracellular] + pmet_HMR_6977 [cytosol] → N6,N6,N6-trimethyl-L-lysine [cytosol] + SAH [cytosol]
   Genes: KMT5A

34. (No23) (HMR_6977No23)
   0.045537 prot_Q9H7B4 [extracellular] + pmet_HMR_6977 [cytosol] → N6,N6,N6-trimethyl-L-lysine [cytosol] + SAH [cytosol]
   Genes: SMYD3

35. (No24) (HMR_6977No24)
   3.1566e-06 prot_Q96KQ7 [extracellular] + pmet_HMR_6977 [cytosol] → N6,N6,N6-trimethyl-L-lysine [cytosol] + SAH [cytosol]
   Genes: EHMT2

36. (No2) (HMR_6976No2)
   0.045537 prot_Q8NEZ4 [extracellular] + 0.045537 prot_O14686 [extracellular] + pmet_HMR_6976 [cytosol] → N6,N6-dimethyl-L-lysine [cytosol] + SAH [cytosol]
   Genes: KMT2C and KMT2D

37. (No3) (HMR_6976No3)
   0.045537 prot_Q8IZD2 [extracellular] + pmet_HMR_6976 [cytosol] → N6,N6-dimethyl-L-lysine [cytosol] + SAH [cytosol]
   Genes: KMT2E

38. (No4) (HMR_6976No4)
   0.045537 prot_O15047 [extracellular] + pmet_HMR_6976 [cytosol] → N6,N6-dimethyl-L-lysine [cytosol] + SAH [cytosol]
   Genes: SETD1A

39. (No5) (HMR_6976No5)
   0.045537 prot_O43463 [extracellular] + pmet_HMR_6976 [cytosol] → N6,N6-dimethyl-L-lysine [cytosol] + SAH [cytosol]
   Genes: SUV39H1

40. (No6) (HMR_6976No6)
   0.045537 prot_Q8TEK3 [extracellular] + pmet_HMR_6976 [cytosol] → N6,N6-dimethyl-L-lysine [cytosol] + SAH [cytosol]
   Genes: DOT1L

41. (No7) (HMR_6976No7)
   0.045537 prot_O96028 [extracellular] + pmet_HMR_6976 [cytosol] → N6,N6-dimethyl-L-lysine [cytosol] + SAH [cytosol]
   Genes: NSD2

42. (No8) (HMR_6976No8)
   0.045537 prot_Q4FZB7 [extracellular] + pmet_HMR_6976 [cytosol] → N6,N6-dimethyl-L-lysine [cytosol] + SAH [cytosol]
   Genes: KMT5B

43. (No9) (HMR_6976No9)
   0.045537 prot_Q9NR48 [extracellular] + pmet_HMR_6976 [cytosol] → N6,N6-dimethyl-L-lysine [cytosol] + SAH [cytosol]
   Genes: ASH1L

44. (No10) (HMR_6976No10)
   0.045537 prot_Q03164 [extracellular] + pmet_HMR_6976 [cytosol] → N6,N6-dimethyl-L-lysine [cytosol] + SAH [cytosol]
   Genes: KMT2A

45. (No11) (HMR_6976No11)
   0.045537 prot_Q86Y97 [extracellular] + pmet_HMR_6976 [cytosol] → N6,N6-dimethyl-L-lysine [cytosol] + SAH [cytosol]
   Genes: KMT5C

46. (No12) (HMR_6976No12)
   0.045537 prot_Q96T68 [extracellular] + pmet_HMR_6976 [cytosol] → N6,N6-dimethyl-L-lysine [cytosol] + SAH [cytosol]
   Genes: SETDB2

47. (No13) (HMR_6976No13)
   0.045537 prot_Q9UPS6 [extracellular] + pmet_HMR_6976 [cytosol] → N6,N6-dimethyl-L-lysine [cytosol] + SAH [cytosol]
   Genes: SETD1B

48. (No14) (HMR_6976No14)
   0.045537 prot_Q15047 [extracellular] + pmet_HMR_6976 [cytosol] → N6,N6-dimethyl-L-lysine [cytosol] + SAH [cytosol]
   Genes: SETDB1

49. (No15) (HMR_6976No15)
   0.045537 prot_Q8WTS6 [extracellular] + pmet_HMR_6976 [cytosol] → N6,N6-dimethyl-L-lysine [cytosol] + SAH [cytosol]
   Genes: ENSG00000145391

50. (No16) (HMR_6976No16)
   0.045537 prot_Q9BZ95 [extracellular] + pmet_HMR_6976 [cytosol] → N6,N6-dimethyl-L-lysine [cytosol] + SAH [cytosol]
   Genes: NSD3

51. (No17) (HMR_6976No17)
   0.045537 prot_Q9H5I1 [extracellular] + pmet_HMR_6976 [cytosol] → N6,N6-dimethyl-L-lysine [cytosol] + SAH [cytosol]
   Genes: SUV39H2

52. (No18) (HMR_6976No18)
   0.045537 prot_Q96L73 [extracellular] + pmet_HMR_6976 [cytosol] → N6,N6-dimethyl-L-lysine [cytosol] + SAH [cytosol]
   Genes: NSD1

53. (No19) (HMR_6976No19)
   2.2011e-08 prot_Q53H47 [extracellular] + pmet_HMR_6976 [cytosol] → N6,N6-dimethyl-L-lysine [cytosol] + SAH [cytosol]
   Genes: SETMAR

54. (No20) (HMR_6976No20)
   3.1566e-06 prot_Q9H9B1 [extracellular] + pmet_HMR_6976 [cytosol] → N6,N6-dimethyl-L-lysine [cytosol] + SAH [cytosol]
   Genes: EHMT1

55. (No21) (HMR_6976No21)
   0.045537 prot_Q9BYW2 [extracellular] + pmet_HMR_6976 [cytosol] → N6,N6-dimethyl-L-lysine [cytosol] + SAH [cytosol]
   Genes: SETD2

56. (No22) (HMR_6976No22)
   3.1566e-06 prot_Q9NQR1 [extracellular] + pmet_HMR_6976 [cytosol] → N6,N6-dimethyl-L-lysine [cytosol] + SAH [cytosol]
   Genes: KMT5A

57. (No23) (HMR_6976No23)
   0.045537 prot_Q9H7B4 [extracellular] + pmet_HMR_6976 [cytosol] → N6,N6-dimethyl-L-lysine [cytosol] + SAH [cytosol]
   Genes: SMYD3

58. (No24) (HMR_6976No24)
   3.1566e-06 prot_Q96KQ7 [extracellular] + pmet_HMR_6976 [cytosol] → N6,N6-dimethyl-L-lysine [cytosol] + SAH [cytosol]
   Genes: EHMT2

59. (No2) (HMR_6975No2)
   pmet_HMR_6975 [cytosol] + 0.045537 prot_Q8NEZ4 [extracellular] + 0.045537 prot_O14686 [extracellular] → N6-methyl-L-lysine [cytosol] + SAH [cytosol]
   Genes: KMT2C and KMT2D

60. (No3) (HMR_6975No3)
   pmet_HMR_6975 [cytosol] + 0.045537 prot_Q8IZD2 [extracellular] → N6-methyl-L-lysine [cytosol] + SAH [cytosol]
   Genes: KMT2E

61. (No4) (HMR_6975No4)
   pmet_HMR_6975 [cytosol] + 0.045537 prot_O15047 [extracellular] → N6-methyl-L-lysine [cytosol] + SAH [cytosol]
   Genes: SETD1A

62. (No5) (HMR_6975No5)
   pmet_HMR_6975 [cytosol] + 0.045537 prot_O43463 [extracellular] → N6-methyl-L-lysine [cytosol] + SAH [cytosol]
   Genes: SUV39H1

63. (No6) (HMR_6975No6)
   pmet_HMR_6975 [cytosol] + 0.045537 prot_Q8TEK3 [extracellular] → N6-methyl-L-lysine [cytosol] + SAH [cytosol]
   Genes: DOT1L

64. (No7) (HMR_6975No7)
   pmet_HMR_6975 [cytosol] + 0.045537 prot_O96028 [extracellular] → N6-methyl-L-lysine [cytosol] + SAH [cytosol]
   Genes: NSD2

65. (No8) (HMR_6975No8)
   pmet_HMR_6975 [cytosol] + 0.045537 prot_Q4FZB7 [extracellular] → N6-methyl-L-lysine [cytosol] + SAH [cytosol]
   Genes: KMT5B

66. (No9) (HMR_6975No9)
   pmet_HMR_6975 [cytosol] + 0.045537 prot_Q9NR48 [extracellular] → N6-methyl-L-lysine [cytosol] + SAH [cytosol]
   Genes: ASH1L

67. (No10) (HMR_6975No10)
   pmet_HMR_6975 [cytosol] + 0.045537 prot_Q03164 [extracellular] → N6-methyl-L-lysine [cytosol] + SAH [cytosol]
   Genes: KMT2A

68. (No11) (HMR_6975No11)
   pmet_HMR_6975 [cytosol] + 0.045537 prot_Q86Y97 [extracellular] → N6-methyl-L-lysine [cytosol] + SAH [cytosol]
   Genes: KMT5C

69. (No12) (HMR_6975No12)
   pmet_HMR_6975 [cytosol] + 0.045537 prot_Q96T68 [extracellular] → N6-methyl-L-lysine [cytosol] + SAH [cytosol]
   Genes: SETDB2

70. (No13) (HMR_6975No13)
   pmet_HMR_6975 [cytosol] + 0.045537 prot_Q9UPS6 [extracellular] → N6-methyl-L-lysine [cytosol] + SAH [cytosol]
   Genes: SETD1B

71. (No14) (HMR_6975No14)
   pmet_HMR_6975 [cytosol] + 0.045537 prot_Q15047 [extracellular] → N6-methyl-L-lysine [cytosol] + SAH [cytosol]
   Genes: SETDB1

72. (No15) (HMR_6975No15)
   pmet_HMR_6975 [cytosol] + 0.045537 prot_Q8WTS6 [extracellular] → N6-methyl-L-lysine [cytosol] + SAH [cytosol]
   Genes: ENSG00000145391

73. (No16) (HMR_6975No16)
   pmet_HMR_6975 [cytosol] + 0.045537 prot_Q9BZ95 [extracellular] → N6-methyl-L-lysine [cytosol] + SAH [cytosol]
   Genes: NSD3

74. (No17) (HMR_6975No17)
   pmet_HMR_6975 [cytosol] + 0.045537 prot_Q9H5I1 [extracellular] → N6-methyl-L-lysine [cytosol] + SAH [cytosol]
   Genes: SUV39H2

75. (No18) (HMR_6975No18)
   pmet_HMR_6975 [cytosol] + 0.045537 prot_Q96L73 [extracellular] → N6-methyl-L-lysine [cytosol] + SAH [cytosol]
   Genes: NSD1

76. (No19) (HMR_6975No19)
   pmet_HMR_6975 [cytosol] + 2.2011e-08 prot_Q53H47 [extracellular] → N6-methyl-L-lysine [cytosol] + SAH [cytosol]
   Genes: SETMAR

77. (No20) (HMR_6975No20)
   pmet_HMR_6975 [cytosol] + 3.1566e-06 prot_Q9H9B1 [extracellular] → N6-methyl-L-lysine [cytosol] + SAH [cytosol]
   Genes: EHMT1

78. (No21) (HMR_6975No21)
   pmet_HMR_6975 [cytosol] + 0.045537 prot_Q9BYW2 [extracellular] → N6-methyl-L-lysine [cytosol] + SAH [cytosol]
   Genes: SETD2

79. (No22) (HMR_6975No22)
   pmet_HMR_6975 [cytosol] + 3.1566e-06 prot_Q9NQR1 [extracellular] → N6-methyl-L-lysine [cytosol] + SAH [cytosol]
   Genes: KMT5A

80. (No23) (HMR_6975No23)
   pmet_HMR_6975 [cytosol] + 0.045537 prot_Q9H7B4 [extracellular] → N6-methyl-L-lysine [cytosol] + SAH [cytosol]
   Genes: SMYD3

81. (No24) (HMR_6975No24)
   pmet_HMR_6975 [cytosol] + 3.1566e-06 prot_Q96KQ7 [extracellular] → N6-methyl-L-lysine [cytosol] + SAH [cytosol]
   Genes: EHMT2

82. (arm) (arm_HMR_6983)
   L-lysine + AKG + 2 H+ + O2 → pmet_HMR_6983  (cytosol)
   Genes: PLOD1 or PLOD3 or PLOD2 or CERCAM

83. (No1) (HMR_6983No1)
   pmet_HMR_6983 [cytosol] + 0.00010684 prot_Q02809 [extracellular] → CO2 [cytosol] + H2O [cytosol] + procollagen-5-hydroxy-L-lysine [cytosol] + succinate [cytosol]
   Genes: PLOD1

84. (arm) (arm_HMR_6984)
   procollagen-5-hydroxy-L-lysine + UDP-galactose → pmet_HMR_6984  (cytosol)
   Genes: PLOD3 or COLGALT1

85. (No1) (HMR_6984No1)
   0.00010684 prot_O60568 [extracellular] + pmet_HMR_6984 [cytosol] → 5-(D-galactosyloxy)-L-lysine-procollagen [cytosol] + H+ [cytosol] + UDP [cytosol]
   Genes: PLOD3

86. (No1) (HMR_6985No1)
   5-(D-galactosyloxy)-L-lysine-procollagen [cytosol] + UDP-glucose [cytosol] + 0.00010684 prot_O60568 [extracellular] → 1,2-D-glucosyl-5-D-(galactosyloxy)-L-lysine-procollagen [cytosol] + H+ [cytosol] + UDP [cytosol]
   Genes: PLOD3

87. (No2) (HMR_6984No2)
   pmet_HMR_6984 [cytosol] + 0.0025195 prot_Q8NBJ5 [extracellular] → 5-(D-galactosyloxy)-L-lysine-procollagen [cytosol] + H+ [cytosol] + UDP [cytosol]
   Genes: COLGALT1

88. (No2) (HMR_6983No2)
   pmet_HMR_6983 [cytosol] + 0.00010684 prot_O60568 [extracellular] → CO2 [cytosol] + H2O [cytosol] + procollagen-5-hydroxy-L-lysine [cytosol] + succinate [cytosol]
   Genes: PLOD3

89. (No3) (HMR_6983No3)
   pmet_HMR_6983 [cytosol] + 0.00010684 prot_O00469 [extracellular] → CO2 [cytosol] + H2O [cytosol] + procollagen-5-hydroxy-L-lysine [cytosol] + succinate [cytosol]
   Genes: PLOD2

90. (No4) (HMR_6983No4)
   pmet_HMR_6983 [cytosol] + 0.00010684 prot_Q5T4B2 [extracellular] → CO2 [cytosol] + H2O [cytosol] + procollagen-5-hydroxy-L-lysine [cytosol] + succinate [cytosol]
   Genes: CERCAM

91. (arm) (arm_HMR_8025)
   L-lysine + SAM → pmet_HMR_8025  (nucleus)
   Genes: (KMT2C and KMT2B) or (KMT2C and KMT2D) or KMT2E or SETD1A or SUV39H1 or DOT1L or EZH2 or EZH1 or NSD2 or KMT5B or ASH1L or KMT2A or KMT5C or SETDB2 or SETD1B or SETDB1 or ENSG00000145391 or NSD3 or SUV39H2 or NSD1 or SETMAR or EHMT1 or SETD2 or KMT5A or EHMT2

92. (No1) (HMR_8025No1)
   0.045537 prot_Q8NEZ4 [extracellular] + 0.045537 prot_Q9UMN6 [extracellular] + pmet_HMR_8025 [nucleus] → histone-N6-methyl-L-lysine [nucleus] + SAH [nucleus]
   Genes: KMT2C and KMT2B

93. (arm) (arm_HMR_8026)
   histone-N6-methyl-L-lysine + SAM → pmet_HMR_8026  (nucleus)
   Genes: (KMT2C and KMT2B) or (KMT2C and KMT2D) or KMT2E or SETD1A or SUV39H1 or DOT1L or EZH2 or EZH1 or NSD2 or KMT5B or ASH1L or KMT2A or KMT5C or SETDB2 or SETD1B or SETDB1 or ENSG00000145391 or NSD3 or SUV39H2 or NSD1 or SETMAR or EHMT1 or SETD2 or KMT5A or EHMT2

94. (No1) (HMR_8026No1)
   0.045537 prot_Q8NEZ4 [extracellular] + 0.045537 prot_Q9UMN6 [extracellular] + pmet_HMR_8026 [nucleus] → N6,N6-dimethyl-L-lysine [nucleus] + SAH [nucleus]
   Genes: KMT2C and KMT2B

95. (arm) (arm_HMR_8027)
   N6,N6-dimethyl-L-lysine + SAM → pmet_HMR_8027  (nucleus)
   Genes: (KMT2C and KMT2B) or (KMT2C and KMT2D) or KMT2E or SETD1A or SUV39H1 or DOT1L or EZH2 or EZH1 or NSD2 or KMT5B or ASH1L or KMT2A or KMT5C or SETDB2 or SETD1B or SETDB1 or ENSG00000145391 or NSD3 or SUV39H2 or NSD1 or SETMAR or EHMT1 or SETD2 or KMT5A or EHMT2

96. (No1) (HMR_8027No1)
   0.045537 prot_Q8NEZ4 [extracellular] + 0.045537 prot_Q9UMN6 [extracellular] + pmet_HMR_8027 [nucleus] → N6,N6,N6-trimethyl-L-lysine [nucleus] + SAH [nucleus]
   Genes: KMT2C and KMT2B

97. (No2) (HMR_8027No2)
   0.045537 prot_Q8NEZ4 [extracellular] + 0.045537 prot_O14686 [extracellular] + pmet_HMR_8027 [nucleus] → N6,N6,N6-trimethyl-L-lysine [nucleus] + SAH [nucleus]
   Genes: KMT2C and KMT2D

98. (No3) (HMR_8027No3)
   0.045537 prot_Q8IZD2 [extracellular] + pmet_HMR_8027 [nucleus] → N6,N6,N6-trimethyl-L-lysine [nucleus] + SAH [nucleus]
   Genes: KMT2E

99. (No4) (HMR_8027No4)
   0.045537 prot_O15047 [extracellular] + pmet_HMR_8027 [nucleus] → N6,N6,N6-trimethyl-L-lysine [nucleus] + SAH [nucleus]
   Genes: SETD1A

100. (No5) (HMR_8027No5)
   0.045537 prot_O43463 [extracellular] + pmet_HMR_8027 [nucleus] → N6,N6,N6-trimethyl-L-lysine [nucleus] + SAH [nucleus]
   Genes: SUV39H1

101. (No6) (HMR_8027No6)
   0.045537 prot_Q8TEK3 [extracellular] + pmet_HMR_8027 [nucleus] → N6,N6,N6-trimethyl-L-lysine [nucleus] + SAH [nucleus]
   Genes: DOT1L

102. (No7) (HMR_8027No7)
   0.045537 prot_Q15910 [extracellular] + pmet_HMR_8027 [nucleus] → N6,N6,N6-trimethyl-L-lysine [nucleus] + SAH [nucleus]
   Genes: EZH2

103. (No8) (HMR_8027No8)
   0.045537 prot_Q92800 [extracellular] + pmet_HMR_8027 [nucleus] → N6,N6,N6-trimethyl-L-lysine [nucleus] + SAH [nucleus]
   Genes: EZH1

104. (No9) (HMR_8027No9)
   0.045537 prot_O96028 [extracellular] + pmet_HMR_8027 [nucleus] → N6,N6,N6-trimethyl-L-lysine [nucleus] + SAH [nucleus]
   Genes: NSD2

105. (No10) (HMR_8027No10)
   0.045537 prot_Q4FZB7 [extracellular] + pmet_HMR_8027 [nucleus] → N6,N6,N6-trimethyl-L-lysine [nucleus] + SAH [nucleus]
   Genes: KMT5B

106. (No11) (HMR_8027No11)
   0.045537 prot_Q9NR48 [extracellular] + pmet_HMR_8027 [nucleus] → N6,N6,N6-trimethyl-L-lysine [nucleus] + SAH [nucleus]
   Genes: ASH1L

107. (No12) (HMR_8027No12)
   0.045537 prot_Q03164 [extracellular] + pmet_HMR_8027 [nucleus] → N6,N6,N6-trimethyl-L-lysine [nucleus] + SAH [nucleus]
   Genes: KMT2A

108. (No13) (HMR_8027No13)
   0.045537 prot_Q86Y97 [extracellular] + pmet_HMR_8027 [nucleus] → N6,N6,N6-trimethyl-L-lysine [nucleus] + SAH [nucleus]
   Genes: KMT5C

109. (No14) (HMR_8027No14)
   0.045537 prot_Q96T68 [extracellular] + pmet_HMR_8027 [nucleus] → N6,N6,N6-trimethyl-L-lysine [nucleus] + SAH [nucleus]
   Genes: SETDB2

110. (No15) (HMR_8027No15)
   0.045537 prot_Q9UPS6 [extracellular] + pmet_HMR_8027 [nucleus] → N6,N6,N6-trimethyl-L-lysine [nucleus] + SAH [nucleus]
   Genes: SETD1B

111. (No16) (HMR_8027No16)
   0.045537 prot_Q15047 [extracellular] + pmet_HMR_8027 [nucleus] → N6,N6,N6-trimethyl-L-lysine [nucleus] + SAH [nucleus]
   Genes: SETDB1

112. (No17) (HMR_8027No17)
   0.045537 prot_Q8WTS6 [extracellular] + pmet_HMR_8027 [nucleus] → N6,N6,N6-trimethyl-L-lysine [nucleus] + SAH [nucleus]
   Genes: ENSG00000145391

113. (No18) (HMR_8027No18)
   0.045537 prot_Q9BZ95 [extracellular] + pmet_HMR_8027 [nucleus] → N6,N6,N6-trimethyl-L-lysine [nucleus] + SAH [nucleus]
   Genes: NSD3

114. (No19) (HMR_8027No19)
   0.045537 prot_Q9H5I1 [extracellular] + pmet_HMR_8027 [nucleus] → N6,N6,N6-trimethyl-L-lysine [nucleus] + SAH [nucleus]
   Genes: SUV39H2

115. (No20) (HMR_8027No20)
   0.045537 prot_Q96L73 [extracellular] + pmet_HMR_8027 [nucleus] → N6,N6,N6-trimethyl-L-lysine [nucleus] + SAH [nucleus]
   Genes: NSD1

116. (No21) (HMR_8027No21)
   2.2011e-08 prot_Q53H47 [extracellular] + pmet_HMR_8027 [nucleus] → N6,N6,N6-trimethyl-L-lysine [nucleus] + SAH [nucleus]
   Genes: SETMAR

117. (No22) (HMR_8027No22)
   3.1566e-06 prot_Q9H9B1 [extracellular] + pmet_HMR_8027 [nucleus] → N6,N6,N6-trimethyl-L-lysine [nucleus] + SAH [nucleus]
   Genes: EHMT1

118. (No23) (HMR_8027No23)
   0.045537 prot_Q9BYW2 [extracellular] + pmet_HMR_8027 [nucleus] → N6,N6,N6-trimethyl-L-lysine [nucleus] + SAH [nucleus]
   Genes: SETD2

119. (No24) (HMR_8027No24)
   3.1566e-06 prot_Q9NQR1 [extracellular] + pmet_HMR_8027 [nucleus] → N6,N6,N6-trimethyl-L-lysine [nucleus] + SAH [nucleus]
   Genes: KMT5A

120. (No25) (HMR_8027No25)
   3.1566e-06 prot_Q96KQ7 [extracellular] + pmet_HMR_8027 [nucleus] → N6,N6,N6-trimethyl-L-lysine [nucleus] + SAH [nucleus]
   Genes: EHMT2

121. (No2) (HMR_8026No2)
   0.045537 prot_Q8NEZ4 [extracellular] + 0.045537 prot_O14686 [extracellular] + pmet_HMR_8026 [nucleus] → N6,N6-dimethyl-L-lysine [nucleus] + SAH [nucleus]
   Genes: KMT2C and KMT2D

122. (No3) (HMR_8026No3)
   0.045537 prot_Q8IZD2 [extracellular] + pmet_HMR_8026 [nucleus] → N6,N6-dimethyl-L-lysine [nucleus] + SAH [nucleus]
   Genes: KMT2E

123. (No4) (HMR_8026No4)
   0.045537 prot_O15047 [extracellular] + pmet_HMR_8026 [nucleus] → N6,N6-dimethyl-L-lysine [nucleus] + SAH [nucleus]
   Genes: SETD1A

124. (No5) (HMR_8026No5)
   0.045537 prot_O43463 [extracellular] + pmet_HMR_8026 [nucleus] → N6,N6-dimethyl-L-lysine [nucleus] + SAH [nucleus]
   Genes: SUV39H1

125. (No6) (HMR_8026No6)
   0.045537 prot_Q8TEK3 [extracellular] + pmet_HMR_8026 [nucleus] → N6,N6-dimethyl-L-lysine [nucleus] + SAH [nucleus]
   Genes: DOT1L

126. (No7) (HMR_8026No7)
   0.045537 prot_Q15910 [extracellular] + pmet_HMR_8026 [nucleus] → N6,N6-dimethyl-L-lysine [nucleus] + SAH [nucleus]
   Genes: EZH2

127. (No8) (HMR_8026No8)
   0.045537 prot_Q92800 [extracellular] + pmet_HMR_8026 [nucleus] → N6,N6-dimethyl-L-lysine [nucleus] + SAH [nucleus]
   Genes: EZH1

128. (No9) (HMR_8026No9)
   0.045537 prot_O96028 [extracellular] + pmet_HMR_8026 [nucleus] → N6,N6-dimethyl-L-lysine [nucleus] + SAH [nucleus]
   Genes: NSD2

129. (No10) (HMR_8026No10)
   0.045537 prot_Q4FZB7 [extracellular] + pmet_HMR_8026 [nucleus] → N6,N6-dimethyl-L-lysine [nucleus] + SAH [nucleus]
   Genes: KMT5B

130. (No11) (HMR_8026No11)
   0.045537 prot_Q9NR48 [extracellular] + pmet_HMR_8026 [nucleus] → N6,N6-dimethyl-L-lysine [nucleus] + SAH [nucleus]
   Genes: ASH1L

131. (No12) (HMR_8026No12)
   0.045537 prot_Q03164 [extracellular] + pmet_HMR_8026 [nucleus] → N6,N6-dimethyl-L-lysine [nucleus] + SAH [nucleus]
   Genes: KMT2A

132. (No13) (HMR_8026No13)
   0.045537 prot_Q86Y97 [extracellular] + pmet_HMR_8026 [nucleus] → N6,N6-dimethyl-L-lysine [nucleus] + SAH [nucleus]
   Genes: KMT5C

133. (No14) (HMR_8026No14)
   0.045537 prot_Q96T68 [extracellular] + pmet_HMR_8026 [nucleus] → N6,N6-dimethyl-L-lysine [nucleus] + SAH [nucleus]
   Genes: SETDB2

134. (No15) (HMR_8026No15)
   0.045537 prot_Q9UPS6 [extracellular] + pmet_HMR_8026 [nucleus] → N6,N6-dimethyl-L-lysine [nucleus] + SAH [nucleus]
   Genes: SETD1B

135. (No16) (HMR_8026No16)
   0.045537 prot_Q15047 [extracellular] + pmet_HMR_8026 [nucleus] → N6,N6-dimethyl-L-lysine [nucleus] + SAH [nucleus]
   Genes: SETDB1

136. (No17) (HMR_8026No17)
   0.045537 prot_Q8WTS6 [extracellular] + pmet_HMR_8026 [nucleus] → N6,N6-dimethyl-L-lysine [nucleus] + SAH [nucleus]
   Genes: ENSG00000145391

137. (No18) (HMR_8026No18)
   0.045537 prot_Q9BZ95 [extracellular] + pmet_HMR_8026 [nucleus] → N6,N6-dimethyl-L-lysine [nucleus] + SAH [nucleus]
   Genes: NSD3

138. (No19) (HMR_8026No19)
   0.045537 prot_Q9H5I1 [extracellular] + pmet_HMR_8026 [nucleus] → N6,N6-dimethyl-L-lysine [nucleus] + SAH [nucleus]
   Genes: SUV39H2

139. (No20) (HMR_8026No20)
   0.045537 prot_Q96L73 [extracellular] + pmet_HMR_8026 [nucleus] → N6,N6-dimethyl-L-lysine [nucleus] + SAH [nucleus]
   Genes: NSD1

140. (No21) (HMR_8026No21)
   2.2011e-08 prot_Q53H47 [extracellular] + pmet_HMR_8026 [nucleus] → N6,N6-dimethyl-L-lysine [nucleus] + SAH [nucleus]
   Genes: SETMAR

141. (No22) (HMR_8026No22)
   3.1566e-06 prot_Q9H9B1 [extracellular] + pmet_HMR_8026 [nucleus] → N6,N6-dimethyl-L-lysine [nucleus] + SAH [nucleus]
   Genes: EHMT1

142. (No23) (HMR_8026No23)
   0.045537 prot_Q9BYW2 [extracellular] + pmet_HMR_8026 [nucleus] → N6,N6-dimethyl-L-lysine [nucleus] + SAH [nucleus]
   Genes: SETD2

143. (No24) (HMR_8026No24)
   3.1566e-06 prot_Q9NQR1 [extracellular] + pmet_HMR_8026 [nucleus] → N6,N6-dimethyl-L-lysine [nucleus] + SAH [nucleus]
   Genes: KMT5A

144. (No25) (HMR_8026No25)
   3.1566e-06 prot_Q96KQ7 [extracellular] + pmet_HMR_8026 [nucleus] → N6,N6-dimethyl-L-lysine [nucleus] + SAH [nucleus]
   Genes: EHMT2

145. (No2) (HMR_8025No2)
   0.045537 prot_Q8NEZ4 [extracellular] + 0.045537 prot_O14686 [extracellular] + pmet_HMR_8025 [nucleus] → histone-N6-methyl-L-lysine [nucleus] + SAH [nucleus]
   Genes: KMT2C and KMT2D

146. (No3) (HMR_8025No3)
   0.045537 prot_Q8IZD2 [extracellular] + pmet_HMR_8025 [nucleus] → histone-N6-methyl-L-lysine [nucleus] + SAH [nucleus]
   Genes: KMT2E

147. (No4) (HMR_8025No4)
   0.045537 prot_O15047 [extracellular] + pmet_HMR_8025 [nucleus] → histone-N6-methyl-L-lysine [nucleus] + SAH [nucleus]
   Genes: SETD1A

148. (No5) (HMR_8025No5)
   0.045537 prot_O43463 [extracellular] + pmet_HMR_8025 [nucleus] → histone-N6-methyl-L-lysine [nucleus] + SAH [nucleus]
   Genes: SUV39H1

149. (No6) (HMR_8025No6)
   0.045537 prot_Q8TEK3 [extracellular] + pmet_HMR_8025 [nucleus] → histone-N6-methyl-L-lysine [nucleus] + SAH [nucleus]
   Genes: DOT1L

150. (No7) (HMR_8025No7)
   pmet_HMR_8025 [nucleus] + 0.045537 prot_Q15910 [extracellular] → histone-N6-methyl-L-lysine [nucleus] + SAH [nucleus]
   Genes: EZH2

151. (No8) (HMR_8025No8)
   pmet_HMR_8025 [nucleus] + 0.045537 prot_Q92800 [extracellular] → histone-N6-methyl-L-lysine [nucleus] + SAH [nucleus]
   Genes: EZH1

152. (No9) (HMR_8025No9)
   0.045537 prot_O96028 [extracellular] + pmet_HMR_8025 [nucleus] → histone-N6-methyl-L-lysine [nucleus] + SAH [nucleus]
   Genes: NSD2

153. (No10) (HMR_8025No10)
   0.045537 prot_Q4FZB7 [extracellular] + pmet_HMR_8025 [nucleus] → histone-N6-methyl-L-lysine [nucleus] + SAH [nucleus]
   Genes: KMT5B

154. (No11) (HMR_8025No11)
   0.045537 prot_Q9NR48 [extracellular] + pmet_HMR_8025 [nucleus] → histone-N6-methyl-L-lysine [nucleus] + SAH [nucleus]
   Genes: ASH1L

155. (No12) (HMR_8025No12)
   0.045537 prot_Q03164 [extracellular] + pmet_HMR_8025 [nucleus] → histone-N6-methyl-L-lysine [nucleus] + SAH [nucleus]
   Genes: KMT2A

156. (No13) (HMR_8025No13)
   0.045537 prot_Q86Y97 [extracellular] + pmet_HMR_8025 [nucleus] → histone-N6-methyl-L-lysine [nucleus] + SAH [nucleus]
   Genes: KMT5C

157. (No14) (HMR_8025No14)
   0.045537 prot_Q96T68 [extracellular] + pmet_HMR_8025 [nucleus] → histone-N6-methyl-L-lysine [nucleus] + SAH [nucleus]
   Genes: SETDB2

158. (No15) (HMR_8025No15)
   0.045537 prot_Q9UPS6 [extracellular] + pmet_HMR_8025 [nucleus] → histone-N6-methyl-L-lysine [nucleus] + SAH [nucleus]
   Genes: SETD1B

159. (No16) (HMR_8025No16)
   0.045537 prot_Q15047 [extracellular] + pmet_HMR_8025 [nucleus] → histone-N6-methyl-L-lysine [nucleus] + SAH [nucleus]
   Genes: SETDB1

160. (No17) (HMR_8025No17)
   0.045537 prot_Q8WTS6 [extracellular] + pmet_HMR_8025 [nucleus] → histone-N6-methyl-L-lysine [nucleus] + SAH [nucleus]
   Genes: ENSG00000145391

161. (No18) (HMR_8025No18)
   0.045537 prot_Q9BZ95 [extracellular] + pmet_HMR_8025 [nucleus] → histone-N6-methyl-L-lysine [nucleus] + SAH [nucleus]
   Genes: NSD3

162. (No19) (HMR_8025No19)
   0.045537 prot_Q9H5I1 [extracellular] + pmet_HMR_8025 [nucleus] → histone-N6-methyl-L-lysine [nucleus] + SAH [nucleus]
   Genes: SUV39H2

163. (No20) (HMR_8025No20)
   0.045537 prot_Q96L73 [extracellular] + pmet_HMR_8025 [nucleus] → histone-N6-methyl-L-lysine [nucleus] + SAH [nucleus]
   Genes: NSD1

164. (No21) (HMR_8025No21)
   2.2011e-08 prot_Q53H47 [extracellular] + pmet_HMR_8025 [nucleus] → histone-N6-methyl-L-lysine [nucleus] + SAH [nucleus]
   Genes: SETMAR

165. (No22) (HMR_8025No22)
   3.1566e-06 prot_Q9H9B1 [extracellular] + pmet_HMR_8025 [nucleus] → histone-N6-methyl-L-lysine [nucleus] + SAH [nucleus]
   Genes: EHMT1

166. (No23) (HMR_8025No23)
   0.045537 prot_Q9BYW2 [extracellular] + pmet_HMR_8025 [nucleus] → histone-N6-methyl-L-lysine [nucleus] + SAH [nucleus]
   Genes: SETD2

167. (No24) (HMR_8025No24)
   3.1566e-06 prot_Q9NQR1 [extracellular] + pmet_HMR_8025 [nucleus] → histone-N6-methyl-L-lysine [nucleus] + SAH [nucleus]
   Genes: KMT5A

168. (No25) (HMR_8025No25)
   3.1566e-06 prot_Q96KQ7 [extracellular] + pmet_HMR_8025 [nucleus] → histone-N6-methyl-L-lysine [nucleus] + SAH [nucleus]
   Genes: EHMT2

169. (No1) (HMR_8029No1)
   N6,N6,N6-trimethyl-L-lysine [endoplasmic reticulum] + H2O [endoplasmic reticulum] + 6.6454e-07 prot_P61009 [extracellular] + 6.6454e-07 prot_P67812 [extracellular] + 6.6454e-07 prot_Q15005 [extracellular] + 6.6454e-07 prot_Q9BY50 [extracellular] + 6.6454e-07 prot_Q9Y6A9 [extracellular] → H+ [endoplasmic reticulum] + N6,N6,N6-trimethyl-L-lysine [endoplasmic reticulum] + peptide sans lysine [endoplasmic reticulum]
   Genes: SPCS1 and SPCS2 and SPCS3 and SEC11A and SEC11C

170. (No1) (HMR_4239No1)
   2-oxoadipate [mitochondria] + CoA [mitochondria] + NAD+ [mitochondria] + 4.8393e-07 prot_P09622 [extracellular] + 4.8393e-07 prot_P36957 [extracellular] + 4.8393e-07 prot_Q02218 [extracellular] → CO2 [mitochondria] + glutaryl-CoA [mitochondria] + NADH [mitochondria]
   Genes: DLD and DLST and OGDH

171. (No1) (HMR_4288No1)
   AKG [mitochondria] + H+ [mitochondria] + lysine [mitochondria] + NADPH [mitochondria] + 0.0073877 prot_Q9UDR5 [extracellular] → H2O [mitochondria] + NADP+ [mitochondria] + saccharopine [mitochondria]
   Genes: AASS

172. (arm) (arm_HMR_4667)
   H2O + NAD+ + saccharopine → pmet_HMR_4667  (mitochondria)
   Genes: AASS or SCCPDH

173. (No1) (HMR_4667No1)
   0.0073877 prot_Q9UDR5 [extracellular] + pmet_HMR_4667 [mitochondria] → 2-aminoadipate 6-semialdehyde [mitochondria] + glutamate [mitochondria] + H+ [mitochondria] + NADH [mitochondria]
   Genes: AASS

174. (No1) (HMR_4739No1)
   2-aminoadipate 6-semialdehyde [mitochondria] + H2O [mitochondria] + NAD+ [mitochondria] + 7.9365e-05 prot_P49419 [extracellular] → 2 H+ [mitochondria] + L-2-aminoadipate [mitochondria] + NADH [mitochondria]
   Genes: ALDH7A1

175. (reversible) (No1) (HMR_4597_REVNo1)
   AKG [mitochondria] + L-2-aminoadipate [mitochondria] + 6.3131e-07 prot_Q8N5Z0 [extracellular] → 2-oxoadipate [mitochondria] + glutamate [mitochondria]
   Genes: AADAT

176. (No1) (HMR_4597No1)
   2-oxoadipate [mitochondria] + glutamate [mitochondria] + 5.7392e-05 prot_Q8N5Z0 [extracellular] → AKG [mitochondria] + L-2-aminoadipate [mitochondria]
   Genes: AADAT

177. (arm) (arm_HMR_4599)
   2-oxoadipate + H+ + lipoamide → pmet_HMR_4599  (mitochondria)
   Genes: OGDH or DHTKD1

178. (No1) (HMR_4599No1)
   0.00020281 prot_Q02218 [extracellular] + pmet_HMR_4599 [mitochondria] → CO2 [mitochondria] + S-glutaryldihydrolipoamide [mitochondria]
   Genes: OGDH

179. (No1) (HMR_6415No1)
   CoA [mitochondria] + S-glutaryldihydrolipoamide [mitochondria] + 9.4162e-06 prot_P36957 [extracellular] → dihydrolipoamide [mitochondria] + glutaryl-CoA [mitochondria]
   Genes: DLST

180. (No2) (HMR_4599No2)
   pmet_HMR_4599 [mitochondria] + 0.00020281 prot_Q96HY7 [extracellular] → CO2 [mitochondria] + S-glutaryldihydrolipoamide [mitochondria]
   Genes: DHTKD1

181. (No2) (HMR_4667No2)
   pmet_HMR_4667 [mitochondria] + 1.5288e-07 prot_Q8NBX0 [extracellular] → 2-aminoadipate 6-semialdehyde [mitochondria] + glutamate [mitochondria] + H+ [mitochondria] + NADH [mitochondria]
   Genes: SCCPDH

182. (No1) (HMR_4668No1)
   H2O [mitochondria] + NADP+ [mitochondria] + saccharopine [mitochondria] + 0.0073877 prot_Q9UDR5 [extracellular] → 2-aminoadipate 6-semialdehyde [mitochondria] + glutamate [mitochondria] + H+ [mitochondria] + NADPH [mitochondria]
   Genes: AASS

183. (No1) (HMR_4596No1)
   2-oxoadipate [cytosol] + glutamate [cytosol] + 5.7392e-05 prot_Q8N5Z0 [extracellular] → AKG [cytosol] + L-2-aminoadipate [cytosol]
   Genes: AADAT

184. (reversible) (No1) (HMR_4596_REVNo1)
   AKG [cytosol] + L-2-aminoadipate [cytosol] + 6.3131e-07 prot_Q8N5Z0 [extracellular] → 2-oxoadipate [cytosol] + glutamate [cytosol]
   Genes: AADAT

185. (No1) (HMR_4737No1)
   2-aminoadipate 6-semialdehyde [cytosol] + H2O [cytosol] + NAD+ [cytosol] + 7.9365e-05 prot_P49419 [extracellular] → 2 H+ [cytosol] + L-2-aminoadipate [cytosol] + NADH [cytosol]
   Genes: ALDH7A1

186. (No1) (HMR_4740No1)
   1-piperideine-6-carboxylate [cytosol] + H+ [cytosol] + H2O [cytosol] + 2.0129e-05 prot_Q6UVY6 [extracellular] → 2-aminoadipate 6-semialdehyde [cytosol]
   Genes: MOXD1

187. (reversible) (No1) (HMR_4740_REVNo1)
   2-aminoadipate 6-semialdehyde [cytosol] + 2.0129e-05 prot_Q6UVY6 [extracellular] → 1-piperideine-6-carboxylate [cytosol] + H+ [cytosol] + H2O [cytosol]
   Genes: MOXD1

Genes: DLD, DLST, OGDH, AASS, AADAT, DHTKD1, SCCPDH, ALDH7A1, MOXD1, KMT2C, KMT2B, KMT2D, KMT2E, SETD1A, SUV39H1, DOT1L, NSD2, KMT5B, ASH1L, KMT2A, KMT5C, SETDB2, SETD1B, SETDB1, ENSG00000145391, NSD3, SUV39H2, NSD1, SETMAR, EHMT1, SETD2, KMT5A, SMYD3, EHMT2, SPCS1, SPCS2, SPCS3, SEC11A, SEC11C, TMLHE, SHMT2, ALDH9A1, BBOX1, PLOD1, PLOD3, PLOD2, CERCAM, COLGALT1, EZH2, EZH1